Valine, leucine and isoleucine degradation in Lactobacillus acidophilus
Subsystem of Lactobacillus acidophilus strain L-55 (Tjmoutinho/Lactobacillus), a genome-scale metabolic model of Lactobacillus acidophilus. It holds 4 reactions and 2 genes.
The model file names no subsystems; reactions are grouped by the subsystem or pathway that their identifiers have in BiGG, VMH, KEGG or MetaCyc, so a group may be only a fragment of its pathway.

- 2-Oxoglutarate + L-Isoleucine <-> L-Glutamate + 3MOP in the cytosol. L-Isoleucine:2-oxoglutarate aminotransferase (EC 2.6.1.42), encoded by 1579__SBML_DOT8SBML_DOT__peg_._1384.
- 2-Oxoglutarate + L-Valine <-> L-Glutamate + 3-Methyl-2-oxobutanoate in the cytosol. L-Valine:2-oxoglutarate aminotransferase (EC 2.6.1.42, 2.6.1.6), encoded by 1579__SBML_DOT8SBML_DOT__peg_._1384.
- 2-Oxoglutarate + L-Leucine <-> L-Glutamate + 4MOP in the cytosol. L-Leucine:2-oxoglutarate aminotransferase (EC 2.6.1.42, 2.6.1.6, 2.6.1.67), encoded by 1579__SBML_DOT8SBML_DOT__peg_._1384.
- Acetyl-CoA + Propionyl-CoA <-> CoA + 2-Methylacetoacetyl-CoA in the cytosol. acetyl-CoA:propanoyl-CoA 2-C-acetyltransferase (EC 2.3.1.16, 2.3.1.9), encoded by 1579__SBML_DOT8SBML_DOT__peg_._170.

Genes: 1579__SBML_DOT8SBML_DOT__peg_._1384, 1579__SBML_DOT8SBML_DOT__peg_._170